Cysteine and methionine metabolism in Lacticaseibacillus rhamnosus LRHMDP2
Subsystem of Lactobacillus rhamnosus LRHMDP2 (Tjmoutinho/Lactobacillus), a genome-scale metabolic model of Lacticaseibacillus rhamnosus LRHMDP2. It holds 11 reactions and 13 genes.
The model file names no subsystems; reactions are grouped by the subsystem or pathway that their identifiers have in BiGG, VMH, KEGG or MetaCyc, so a group may be only a fragment of its pathway.

reaction | equation | compartment | EC | gene rule | PMID
rxn01021_c: Methylthioadenosine methylthioribohydrolase | H2O + 5-Methylthioadenosine ⇌ Adenine + 5-Methylthio-D-ribose | cytosol | 3.2.2.16, 3.2.2.9 | 1203258_._5_._peg_._1107 and 1203258_._5_._peg_._1107 | -
rxn00143_c: S-Adenosyl-L-homocysteine homocysteinylribohydrolase | H2O + S-Adenosyl-homocysteine ⇌ Adenine + S-Ribosylhomocysteine | cytosol | 3.2.2.9 | 1203258_._5_._peg_._1107 and 1203258_._5_._peg_._1107 | -
rxn02228_c: 3-Mercaptolactate:NAD+ oxidoreductase | NAD + 3-Mercaptolactate ⇌ NADH + H+ + Mercaptopyruvate | cytosol | 1.1.1.27 | 1203258_._5_._peg_._1084 or 1203258_._5_._peg_._2230 or 1203258_._5_._peg_._2669 or 1203258_._5_._peg_._276 | -
rxn05108_c: 2-keto-4-methylthiobutyrate transamination | L-Glutamate + 4-methylthio 2-oxobutyrate ⇌ 2-Oxoglutarate + L-Methionine | cytosol | 2.6.1.5, 2.6.1.57 | 1203258_._5_._peg_._2108 | -
rxn03052_c: 5-Methyltetrahydropteroyltri-L-glutamate:L-homocysteine S-methyltransferase | Homocysteine + 5-Methyltetrahydropteroyltri-L-glutamate ⇌ L-Methionine + Tetrahydropteroyltri-L-glutamate | cytosol | 2.1.1.14 | 1203258_._5_._peg_._267 | -
rxn00126_c: ATP:L-methionine S-adenosyltransferase | H2O + ATP + L-Methionine → Phosphate + PPi + S-Adenosyl-L-methionine + H+ | cytosol | 2.5.1.6 | 1203258_._5_._peg_._2522 | -
rxn00141_c: S-Adenosyl-L-homocysteine hydrolase | H2O + S-Adenosyl-homocysteine ⇌ Homocysteine + Adenosine | cytosol | 3.3.1.1 | 1203258_._5_._peg_._1221 | -
rxn00693_c: 5-Methyltetrahydrofolate:L-homocysteine S-methyltransferase | Homocysteine + 5-Methyltetrahydrofolate → L-Methionine + Tetrahydrofolate | cytosol | 2.1.1.13 | - | -
rxn01304_c: Succinyl-CoA:L-homoserine O-succinyltransferase | Succinyl-CoA + L-Homoserine → CoA + O-Succinyl-L-homoserine | cytosol | 2.3.1.46 | 1203258_._5_._peg_._240 | -
rxn00649_c: O3-acetyl-L-serine:hydrogen-sulfide 2-amino-2-carboxyethyltransferase | H2S + O-Acetyl-L-serine → Acetate + L-Cysteine | cytosol | 2.5.1.47, 2.5.1.65 | 1203258_._5_._peg_._241 | -
rxn00566_c: L-Cysteine hydrogen-sulfide-lyase (deaminating; pyruvate-forming) | H2O + L-Cysteine → NH3 + Pyruvate + H+ + H2S | cytosol | 4.1.99.1, 4.4.1.1, 4.4.1.28 | 1203258_._5_._peg_._244 or 1203258_._5_._peg_._2507 | -